# Metabolic pathways - Nitratireductor thuwali (part 3 of 8)
KEGG pathway ntu01100
Organism: Nitratireductor thuwali (Prokaryotes > Bacteria > Alphaproteobacteria > Nitratireductor)
Projected from a reference pathway through KEGG orthologs, so not all of it need apply to this organism.

[Phosphatidylcholine (PC) biosynthesis, PE => PC (module M00091, complete in this genome)]
(3) Phosphatidyl-N-dimethylethanolamine <=> Phosphatidylcholine. S-Adenosyl-L-methionine + Phosphatidyl-N-dimethylethanolamine <=> S-Adenosyl-L-homocysteine + Phosphatidylcholine (R01320, EC 2.1.1.71). Catalysed by phosphatidylethanolamine/phosphatidyl-N-methylethanolamine N-methyltransferase: rsmA_1, rsmA_2.

[Arginine biosynthesis, ornithine => arginine (module M00844, complete in this genome)]
(1) Carbamoyl phosphate + L-Ornithine <=> L-Citrulline. Carbamoyl phosphate + L-Ornithine <=> Orthophosphate + L-Citrulline (R01398, EC 2.1.3.3). Catalysed by ornithine carbamoyltransferase: argF (NTH_02549).
(2) L-Citrulline + L-Aspartate <=> N-(L-Arginino)succinate. ATP + L-Citrulline + L-Aspartate <=> AMP + Diphosphate + N-(L-Arginino)succinate (R01954, EC 6.3.4.5). Catalysed by argininosuccinate synthase: argG (NTH_01853).
(3) N-(L-Arginino)succinate <=> L-Arginine + Fumarate. N-(L-Arginino)succinate <=> Fumarate + L-Arginine (R01086, EC 4.3.2.1). Catalysed by argininosuccinate lyase: argH_1 (NTH_01055), argH_2 (NTH_01605).

[GDP-Man biosynthesis, Fru-6P => GDP-Man (module M01000, complete in this genome)]
(1) D-Fructose 6-phosphate <=> D-Mannose 6-phosphate. D-Mannose 6-phosphate <=> D-Fructose 6-phosphate (R00772, EC 5.3.1.8). Catalysed by mannose-1-phosphate guanylyltransferase / mannose-6-phosphate isomerase: algA (NTH_01431).
(2) D-Mannose 6-phosphate <=> D-Mannose 1-phosphate (R01818, EC 5.4.2.8). Catalysed by phosphomannomutase / phosphoglucomutase: algC.
(3) D-Mannose 1-phosphate <=> GDP-mannose. GTP + D-Mannose 1-phosphate <=> Diphosphate + GDP-mannose (R00885, EC 2.7.7.13). Catalysed by mannose-1-phosphate guanylyltransferase / mannose-6-phosphate isomerase: algA.

[Cysteine biosynthesis, serine => cysteine (module M00021, complete in this genome)]
(1) L-Serine <=> O-Acetyl-L-serine. L-Serine + Acetyl-CoA <=> O-Acetyl-L-serine + CoA (R00586, EC 2.3.1.30). Catalysed by serine O-acetyltransferase: cysE (NTH_04101).
(2) O-Acetyl-L-serine + Hydrogen sulfide <=> L-Cysteine. O-Acetyl-L-serine + Hydrogen sulfide <=> L-Cysteine + Acetate (R00897, EC 2.5.1.47). Catalysed by cysteine synthase: cysK_1 (NTH_01036), cysK_2 (NTH_03782).

[C10-C20 isoprenoid biosynthesis, bacteria (module M00364, complete in this genome)]
(1) Dimethylallyl diphosphate + Isopentenyl diphosphate <=> Geranyl diphosphate. Dimethylallyl diphosphate + Isopentenyl diphosphate <=> Diphosphate + Geranyl diphosphate (R01658, EC 2.5.1.1). Catalysed by farnesyl diphosphate synthase: NTH_01796.
(2) Geranyl diphosphate + Isopentenyl diphosphate <=> trans,trans-Farnesyl diphosphate. Geranyl diphosphate + Isopentenyl diphosphate <=> Diphosphate + trans,trans-Farnesyl diphosphate (R02003, EC 2.5.1.10). Catalysed by farnesyl diphosphate synthase: NTH_01796.
(3) trans,trans-Farnesyl diphosphate + Isopentenyl diphosphate <=> Geranylgeranyl diphosphate. Reaction R02061. No gene is listed for this step.

[Glutathione biosynthesis, glutamate => glutathione (module M00118, complete in this genome)]
(1) L-Glutamate <=> gamma-L-Glutamyl-L-cysteine. ATP + L-Glutamate + L-Cysteine <=> ADP + Orthophosphate + gamma-L-Glutamyl-L-cysteine (R00894, EC 6.3.2.2). Catalysed by glutamate---cysteine ligase: egtA (NTH_02964).
(2) gamma-L-Glutamyl-L-cysteine <=> Glutathione. ATP + gamma-L-Glutamyl-L-cysteine + Glycine <=> ADP + Orthophosphate + Glutathione (R00497, EC 6.3.2.3). Catalysed by glutathione synthase: gshB (NTH_02112).

[Phosphatidylethanolamine (PE) biosynthesis, PA => PS => PE (module M00093, complete in this genome)]
(1) Phosphatidate <=> CDP-diacylglycerol. CTP + Phosphatidate <=> Diphosphate + CDP-diacylglycerol (R01799, EC 2.7.7.41). Catalysed by phosphatidate cytidylyltransferase: cdsA (NTH_00235).
(2) CDP-diacylglycerol <=> Phosphatidylserine. Reaction R01800. No gene is listed for this step.
(3) Phosphatidylserine <=> Phosphatidylethanolamine. Phosphatidylserine <=> Phosphatidylethanolamine + CO2 (R02055, EC 4.1.1.65). Catalysed by phosphatidylserine decarboxylase: psd (NTH_03511).

[CAM (Crassulacean acid metabolism), light (module M00169, complete in this genome)]
(1) (S)-Malate <=> Pyruvate + CO2. (S)-Malate + NADP+ <=> Pyruvate + CO2 + NADPH + H+ (R00216, EC 1.1.1.40). Catalysed by malate dehydrogenase (oxaloacetate-decarboxylating)(NADP+): dme_1 (NTH_00013), tme (NTH_02420), dme_3 (NTH_04130).
(2) Pyruvate <=> Phosphoenolpyruvate. ATP + Pyruvate + Orthophosphate <=> AMP + Phosphoenolpyruvate + Diphosphate (R00206, EC 2.7.9.1). Catalysed by pyruvate, orthophosphate dikinase: ppdK (NTH_03303).

[Proline degradation, proline => glutamate (module M00970, complete in this genome)]
(1) L-Proline <=> (S)-1-Pyrroline-5-carboxylate. L-Proline + Quinone <=> (S)-1-Pyrroline-5-carboxylate + Hydroquinone (R01253, EC 1.5.5.2). Catalysed by RHH-type transcriptional regulator, proline utilization regulon repressor / proline dehydrogenase / delta 1-pyrroline-5-carboxylate dehydrogenase: putA (NTH_00422).
(2) (S)-1-Pyrroline-5-carboxylate <=> L-Glutamate 5-semialdehyde. L-Glutamate 5-semialdehyde <=> (S)-1-Pyrroline-5-carboxylate + H2O (R03314). Non-enzymatic.
(3) L-Glutamate 5-semialdehyde <=> L-Glutamate. L-Glutamate 5-semialdehyde + NADP+ + H2O <=> L-Glutamate + NADPH + H+ (R13148, EC 1.2.1.88). Catalysed by RHH-type transcriptional regulator, proline utilization regulon repressor / proline dehydrogenase / delta 1-pyrroline-5-carboxylate dehydrogenase: putA.

[beta-Oxidation (module M00087, partly present)]
(1) Palmitoyl-CoA <=> trans-Hexadec-2-enoyl-CoA. Palmitoyl-CoA + FAD <=> trans-Hexadec-2-enoyl-CoA + FADH2 (R01279, EC 1.3.8.7, 1.3.8.8, 1.3.99.-). Catalysed by acyl-CoA dehydrogenase: NTH_01355, mmgC_4 (NTH_04444), mmgC_5 (NTH_04447), NTH_04498, mmgC_8 (NTH_04505); long-chain-acyl-CoA dehydrogenase: mmgC_1 (NTH_02531); acyl-CoA dehydrogenase: fadE (NTH_01602).
(2) trans-Hexadec-2-enoyl-CoA <=> (S)-3-Hydroxyhexadecanoyl-CoA. (S)-3-Hydroxyhexadecanoyl-CoA <=> trans-Hexadec-2-enoyl-CoA + H2O (R04738, EC 4.2.1.17). Catalysed by enoyl-CoA hydratase: echA8_1 (NTH_02193); 3-hydroxyacyl-CoA dehydrogenase / enoyl-CoA hydratase / 3-hydroxybutyryl-CoA epimerase: fadJ_1 (NTH_00510), fadJ_2 (NTH_02534).
(3) (S)-3-Hydroxyhexadecanoyl-CoA <=> 3-Oxopalmitoyl-CoA. (S)-3-Hydroxyhexadecanoyl-CoA + NAD+ <=> 3-Oxopalmitoyl-CoA + NADH + H+ (R04737, EC 1.1.1.35). Catalysed by 3-hydroxyacyl-CoA dehydrogenase / enoyl-CoA hydratase / 3-hydroxybutyryl-CoA epimerase: fadJ_1, fadJ_2; 3-hydroxyacyl-CoA dehydrogenase: fadB_1 (NTH_03044).
(4) 3-Oxopalmitoyl-CoA <=> Tetradecanoyl-CoA + Acetyl-CoA. Reaction R03991. No gene is listed for this step.
(5) Tetradecanoyl-CoA <=> trans-Tetradec-2-enoyl-CoA. Tetradecanoyl-CoA + FAD <=> trans-Tetradec-2-enoyl-CoA + FADH2 (R03990, EC 1.3.8.7, 1.3.8.8, 1.3.99.-). Catalysed by acyl-CoA dehydrogenase: NTH_01355, mmgC_4, mmgC_5, NTH_04498, mmgC_8; long-chain-acyl-CoA dehydrogenase: mmgC_1; acyl-CoA dehydrogenase: fadE.
(6) trans-Tetradec-2-enoyl-CoA <=> (S)-3-Hydroxytetradecanoyl-CoA. (S)-3-Hydroxytetradecanoyl-CoA <=> trans-Tetradec-2-enoyl-CoA + H2O (R04740, EC 4.2.1.17). Catalysed by enoyl-CoA hydratase: echA8_1; 3-hydroxyacyl-CoA dehydrogenase / enoyl-CoA hydratase / 3-hydroxybutyryl-CoA epimerase: fadJ_1, fadJ_2.
(7) (S)-3-Hydroxytetradecanoyl-CoA <=> 3-Oxotetradecanoyl-CoA. (S)-3-Hydroxytetradecanoyl-CoA + NAD+ <=> 3-Oxotetradecanoyl-CoA + NADH (R04739, EC 1.1.1.35). Catalysed by 3-hydroxyacyl-CoA dehydrogenase / enoyl-CoA hydratase / 3-hydroxybutyryl-CoA epimerase: fadJ_1, fadJ_2; 3-hydroxyacyl-CoA dehydrogenase: fadB_1.
(8) 3-Oxotetradecanoyl-CoA <=> Lauroyl-CoA + Acetyl-CoA. Reaction R03858. No gene is listed for this step.
(9) Lauroyl-CoA <=> 2-trans-Dodecenoyl-CoA. Lauroyl-CoA + FAD <=> 2-trans-Dodecenoyl-CoA + FADH2 (R03857, EC 1.3.8.7, 1.3.8.8, 1.3.99.-). Catalysed by acyl-CoA dehydrogenase: NTH_01355, mmgC_4, mmgC_5, NTH_04498, mmgC_8; long-chain-acyl-CoA dehydrogenase: mmgC_1; acyl-CoA dehydrogenase: fadE.
(10) 2-trans-Dodecenoyl-CoA <=> (S)-3-Hydroxydodecanoyl-CoA. (S)-3-Hydroxydodecanoyl-CoA <=> 2-trans-Dodecenoyl-CoA + H2O (R04170, EC 4.2.1.17). Catalysed by enoyl-CoA hydratase: echA8_1; 3-hydroxyacyl-CoA dehydrogenase / enoyl-CoA hydratase / 3-hydroxybutyryl-CoA epimerase: fadJ_1, fadJ_2.
(11) (S)-3-Hydroxydodecanoyl-CoA <=> 3-Oxododecanoyl-CoA. (S)-3-Hydroxydodecanoyl-CoA + NAD+ <=> 3-Oxododecanoyl-CoA + NADH + H+ (R04741, EC 1.1.1.35). Catalysed by 3-hydroxyacyl-CoA dehydrogenase / enoyl-CoA hydratase / 3-hydroxybutyryl-CoA epimerase: fadJ_1, fadJ_2; 3-hydroxyacyl-CoA dehydrogenase: fadB_1.
(12) 3-Oxododecanoyl-CoA <=> Decanoyl-CoA + Acetyl-CoA. Reaction R04742. No gene is listed for this step.
(13) Decanoyl-CoA <=> trans-Dec-2-enoyl-CoA. Decanoyl-CoA + FAD <=> trans-Dec-2-enoyl-CoA + FADH2 (R04754, EC 1.3.8.7, 1.3.8.8, 1.3.99.-). Catalysed by acyl-CoA dehydrogenase: NTH_01355, mmgC_4, mmgC_5, NTH_04498, mmgC_8; long-chain-acyl-CoA dehydrogenase: mmgC_1; acyl-CoA dehydrogenase: fadE.
(14) trans-Dec-2-enoyl-CoA <=> (S)-Hydroxydecanoyl-CoA. (S)-Hydroxydecanoyl-CoA <=> trans-Dec-2-enoyl-CoA + H2O (R04744, EC 4.2.1.17). Catalysed by enoyl-CoA hydratase: echA8_1; 3-hydroxyacyl-CoA dehydrogenase / enoyl-CoA hydratase / 3-hydroxybutyryl-CoA epimerase: fadJ_1, fadJ_2.
(15) (S)-Hydroxydecanoyl-CoA <=> 3-Oxodecanoyl-CoA. (S)-Hydroxydecanoyl-CoA + NAD+ <=> 3-Oxodecanoyl-CoA + NADH + H+ (R04743, EC 1.1.1.35). Catalysed by 3-hydroxyacyl-CoA dehydrogenase: fadB_1.
(16) 3-Oxodecanoyl-CoA <=> Octanoyl-CoA + Acetyl-CoA. Reaction R03778. No gene is listed for this step.
(17) Octanoyl-CoA <=> trans-Oct-2-enoyl-CoA. Octanoyl-CoA + FAD <=> trans-Oct-2-enoyl-CoA + FADH2 (R03777, EC 1.3.8.7, 1.3.8.8, 1.3.99.-). Catalysed by acyl-CoA dehydrogenase: NTH_01355, mmgC_4, mmgC_5, NTH_04498, mmgC_8; long-chain-acyl-CoA dehydrogenase: mmgC_1; acyl-CoA dehydrogenase: fadE.
(18) trans-Oct-2-enoyl-CoA <=> (S)-3-Hydroxyoctanoyl-CoA. (S)-3-Hydroxyoctanoyl-CoA <=> trans-Oct-2-enoyl-CoA + H2O (R04746, EC 4.2.1.17). Catalysed by enoyl-CoA hydratase: echA8_1; 3-hydroxyacyl-CoA dehydrogenase / enoyl-CoA hydratase / 3-hydroxybutyryl-CoA epimerase: fadJ_1, fadJ_2.
(19) (S)-3-Hydroxyoctanoyl-CoA <=> 3-Oxooctanoyl-CoA. (S)-3-Hydroxyoctanoyl-CoA + NAD+ <=> 3-Oxooctanoyl-CoA + NADH + H+ (R04745, EC 1.1.1.35). Catalysed by 3-hydroxyacyl-CoA dehydrogenase / enoyl-CoA hydratase / 3-hydroxybutyryl-CoA epimerase: fadJ_1, fadJ_2; 3-hydroxyacyl-CoA dehydrogenase: fadB_1.
(20) 3-Oxooctanoyl-CoA <=> Hexanoyl-CoA + Acetyl-CoA. Reaction R04747. No gene is listed for this step.
(21) Hexanoyl-CoA <=> trans-Hex-2-enoyl-CoA. Hexanoyl-CoA + FAD <=> trans-Hex-2-enoyl-CoA + FADH2 (R04751, EC 1.3.8.7, 1.3.8.8, 1.3.99.-). Catalysed by acyl-CoA dehydrogenase: NTH_01355, mmgC_4, mmgC_5, NTH_04498, mmgC_8; long-chain-acyl-CoA dehydrogenase: mmgC_1; acyl-CoA dehydrogenase: fadE.
(22) trans-Hex-2-enoyl-CoA <=> (S)-Hydroxyhexanoyl-CoA. (S)-Hydroxyhexanoyl-CoA <=> trans-Hex-2-enoyl-CoA + H2O (R04749, EC 4.2.1.17). Catalysed by enoyl-CoA hydratase: echA8_1; 3-hydroxyacyl-CoA dehydrogenase / enoyl-CoA hydratase / 3-hydroxybutyryl-CoA epimerase: fadJ_1, fadJ_2.
(23) (S)-Hydroxyhexanoyl-CoA <=> 3-Oxohexanoyl-CoA. (S)-Hydroxyhexanoyl-CoA + NAD+ <=> 3-Oxohexanoyl-CoA + NADH + H+ (R04748, EC 1.1.1.35). Catalysed by 3-hydroxyacyl-CoA dehydrogenase / enoyl-CoA hydratase / 3-hydroxybutyryl-CoA epimerase: fadJ_1, fadJ_2; 3-hydroxyacyl-CoA dehydrogenase: fadB_1.
(24) 3-Oxohexanoyl-CoA <=> Butanoyl-CoA + Acetyl-CoA. Acetyl-CoA + Butanoyl-CoA <=> CoA + 3-Oxohexanoyl-CoA (R01177, EC 2.3.1.9). Catalysed by acetyl-CoA C-acetyltransferase: thlA (NTH_00511), phbA (NTH_01791), fadA_1 (NTH_02533), fadI (NTH_03353).
(25) Butanoyl-CoA <=> Crotonoyl-CoA. Butanoyl-CoA + FAD <=> FADH2 + Crotonoyl-CoA (R01175, EC 1.3.8.7, 1.3.99.-). Catalysed by acyl-CoA dehydrogenase: NTH_01355, mmgC_4, mmgC_5, NTH_04498, mmgC_8; acyl-CoA dehydrogenase: fadE.
(26) Crotonoyl-CoA <=> (S)-3-Hydroxybutanoyl-CoA. (S)-3-Hydroxybutanoyl-CoA <=> Crotonoyl-CoA + H2O (R03026, EC 4.2.1.150, 4.2.1.17). Catalysed by enoyl-CoA hydratase: echA8_1; short-chain-enoyl-CoA hydratase: crt_1 (NTH_00971), crt_2 (NTH_01535); 3-hydroxyacyl-CoA dehydrogenase / enoyl-CoA hydratase / 3-hydroxybutyryl-CoA epimerase: fadJ_1, fadJ_2.
(27) (S)-3-Hydroxybutanoyl-CoA <=> Acetoacetyl-CoA. (S)-3-Hydroxybutanoyl-CoA + NAD+ <=> Acetoacetyl-CoA + NADH + H+ (R01975, EC 1.1.1.35). Catalysed by 3-hydroxyacyl-CoA dehydrogenase / enoyl-CoA hydratase / 3-hydroxybutyryl-CoA epimerase: fadJ_1, fadJ_2; 3-hydroxyacyl-CoA dehydrogenase: fadB_1.
(28) Acetoacetyl-CoA <=> Acetyl-CoA. 2 Acetyl-CoA <=> CoA + Acetoacetyl-CoA (R00238, EC 2.3.1.9). Catalysed by acetyl-CoA C-acetyltransferase: thlA, phbA, fadA_1, fadI.

[Reductive pentose phosphate cycle (Calvin cycle) (module M00165, partly present)]
(1) CO2 + D-Ribulose 1,5-bisphosphate <=> 3-Phospho-D-glycerate. Reaction R00024. No gene is listed for this step.
(2) 3-Phospho-D-glycerate <=> 3-Phospho-D-glyceroyl phosphate. Reaction R01512 (pgk), as in step 7 of module M00001.
(3) 3-Phospho-D-glyceroyl phosphate <=> D-Glyceraldehyde 3-phosphate. Reaction R01061 (gap), as in step 6 of module M00001.
(4) D-Glyceraldehyde 3-phosphate <=> Glycerone phosphate. Reaction R01015 (tpiA), as in step 5 of module M00001.
(5) D-Glyceraldehyde 3-phosphate + Glycerone phosphate <=> D-Fructose 1,6-bisphosphate. Reaction R01068 (fda), as in step 4 of module M00001.
(6) D-Fructose 1,6-bisphosphate <=> D-Fructose 6-phosphate. Reaction R00762 (glpX), as in step 8 of module M00003.
(7) D-Fructose 6-phosphate + D-Glyceraldehyde 3-phosphate <=> D-Erythrose 4-phosphate + D-Xylulose 5-phosphate. Reaction R01067 (tktA), as in step 8 of module M00004.
(8) D-Erythrose 4-phosphate + Glycerone phosphate <=> Sedoheptulose 1,7-bisphosphate. Sedoheptulose 1,7-bisphosphate <=> Glycerone phosphate + D-Erythrose 4-phosphate (R01829, EC 4.1.2.13). Catalysed by fructose-bisphosphate aldolase, class I: fda.
(9) From the product of step 7: D-Erythrose 4-phosphate + D-Fructose 6-phosphate <=> Sedoheptulose 7-phosphate + D-Glyceraldehyde 3-phosphate. Reaction R08575 (tal), as in step 7 of module M00004.
(10) From the product of step 8: Sedoheptulose 1,7-bisphosphate <=> Sedoheptulose 7-phosphate. Sedoheptulose 1,7-bisphosphate + H2O <=> Sedoheptulose 7-phosphate + Orthophosphate (R01845, EC 3.1.3.11, 3.1.3.37). Catalysed by fructose-1,6-bisphosphatase II / sedoheptulose-1,7-bisphosphatase: glpX.
(11) Sedoheptulose 7-phosphate + D-Glyceraldehyde 3-phosphate <=> D-Ribose 5-phosphate + D-Xylulose 5-phosphate. Reaction R01641 (tktA), as in step 6 of module M00004.
(12) D-Ribose 5-phosphate <=> D-Ribulose 5-phosphate. Reaction R01056 (rpiA), as in step 5 of module M00004.
(13) From the product of step 11: D-Xylulose 5-phosphate <=> D-Ribulose 5-phosphate. Reaction R01529 (rpe), as in step 4 of module M00004.
(14) D-Ribulose 5-phosphate <=> D-Ribulose 1,5-bisphosphate. Reaction R01523. No gene is listed for this step.

[Cobalamin biosynthesis, anaerobic, uroporphyrinogen III => sirohydrochlorin => cobyrinate a,c-diamide (module M00924, partly present)]
(1) Uroporphyrinogen III <=> Precorrin 2. Reaction R03194 (cysG, cobA), as in step 1 of module M00925.
(2) Precorrin 2 <=> Sirohydrochlorin. Precorrin 2 + NAD+ <=> Sirohydrochlorin + NADH + H+ (R03947, EC 1.3.1.76). Catalysed by uroporphyrin-III C-methyltransferase / precorrin-2 dehydrogenase / sirohydrochlorin ferrochelatase: cysG.
(3) Sirohydrochlorin <=> Cobalt-sirohydrochlorin. Reaction R05807. No gene is listed for this step.
(4) Cobalt-sirohydrochlorin <=> Cobalt-factor III. Cobalt-sirohydrochlorin + S-Adenosyl-L-methionine <=> Cobalt-factor III + S-Adenosyl-L-homocysteine (R05808, EC 2.1.1.151). Catalysed by precorrin-2/cobalt-factor-2 C20-methyltransferase: cobI_1.
(5) Cobalt-factor III <=> Cobalt-precorrin 4. S-Adenosyl-L-methionine + Cobalt-factor III + Reduced acceptor <=> S-Adenosyl-L-homocysteine + Cobalt-precorrin 4 + Acceptor (R11580, EC 2.1.1.272). Catalysed by precorrin-3B C17-methyltransferase / cobalt-factor III methyltransferase: cobJ.
(6) Cobalt-precorrin 4 <=> Cobalt-precorrin 5A. Cobalt-precorrin 4 + S-Adenosyl-L-methionine <=> Cobalt-precorrin 5A + S-Adenosyl-L-homocysteine (R05810, EC 2.1.1.271). Catalysed by precorrin-4/cobalt-precorrin-4 C11-methyltransferase: cobM.
(7) Cobalt-precorrin 5A <=> Cobalt-precorrin 5B. Cobalt-precorrin 5A + H2O <=> Cobalt-precorrin 5B + Acetaldehyde (R07772, EC 3.7.1.12). Catalysed by cobalt-precorrin 5A hydrolase: NTH_04249.
(8) Cobalt-precorrin 5B <=> Cobalt-precorrin 6. Reaction R07773. No gene is listed for this step.
(9) Cobalt-precorrin 6 <=> Cobalt-dihydro-precorrin 6. Cobalt-precorrin 6 + NADH + H+ <=> Cobalt-dihydro-precorrin 6 + NAD+ (R05812, EC 1.3.1.106). Catalysed by precorrin-6A/cobalt-precorrin-6A reductase: cobK.
(10) Cobalt-dihydro-precorrin 6 <=> Cobalt-precorrin 7. Cobalt-dihydro-precorrin 6 + S-Adenosyl-L-methionine <=> Cobalt-precorrin 7 + S-Adenosyl-L-homocysteine + CO2 (R07774, EC 2.1.1.196). Catalysed by precorrin-6B C5,15-methyltransferase / cobalt-precorrin-6B C5,C15-methyltransferase: cobL.
(11) Cobalt-precorrin 7 <=> Cobalt-precorrin 8. Cobalt-precorrin 7 + S-Adenosyl-L-methionine <=> Cobalt-precorrin 8 + S-Adenosyl-L-homocysteine (R07775, EC 2.1.1.289). Catalysed by precorrin-6B C5,15-methyltransferase / cobalt-precorrin-6B C5,C15-methyltransferase: cobL.
(12) Cobalt-precorrin 8 <=> Cobyrinate (R05814, EC 5.4.99.60). Catalysed by precorrin-8X/cobalt-precorrin-8 methylmutase: cobH.
(13) Cobyrinate <=> Cob(II)yrinate a,c diamide. Cobyrinate + 2 L-Glutamine + 2 ATP + 2 H2O <=> Cob(II)yrinate a,c diamide + 2 L-Glutamate + 2 ADP + 2 Orthophosphate (R05815, EC 6.3.5.11). Catalysed by cobyrinic acid a,c-diamide synthase: cobB.

[KDO2-lipid A biosynthesis, Raetz pathway, LpxL-LpxM type (module M00060, partly present)]
(1) UDP-N-acetyl-alpha-D-glucosamine <=> UDP-3-O-(3-hydroxytetradecanoyl)-N-acetylglucosamine. (3R)-3-Hydroxytetradecanoyl-[acyl-carrier protein] + UDP-N-acetyl-alpha-D-glucosamine <=> Acyl-carrier protein + UDP-3-O-(3-hydroxytetradecanoyl)-N-acetylglucosamine (R04567, EC 2.3.1.129). Catalysed by UDP-N-acetylglucosamine acyltransferase: lpxA (NTH_00229).
(2) UDP-3-O-(3-hydroxytetradecanoyl)-N-acetylglucosamine <=> UDP-3-O-(3-hydroxytetradecanoyl)-D-glucosamine. UDP-3-O-(3-hydroxytetradecanoyl)-N-acetylglucosamine + H2O <=> UDP-3-O-(3-hydroxytetradecanoyl)-D-glucosamine + Acetate (R04587, EC 3.5.1.108). Catalysed by UDP-3-O-[3-hydroxymyristoyl] N-acetylglucosamine deacetylase: lpxC (NTH_00574).
(3) UDP-3-O-(3-hydroxytetradecanoyl)-D-glucosamine <=> UDP-2,3-bis(3-hydroxytetradecanoyl)glucosamine. UDP-3-O-(3-hydroxytetradecanoyl)-D-glucosamine + (3R)-3-Hydroxytetradecanoyl-[acyl-carrier protein] <=> UDP-2,3-bis(3-hydroxytetradecanoyl)glucosamine + Acyl-carrier protein (R04550, EC 2.3.1.191). Catalysed by UDP-3-O-[3-hydroxymyristoyl] glucosamine N-acyltransferase: lpxD (NTH_00232).
(4) UDP-2,3-bis(3-hydroxytetradecanoyl)glucosamine <=> Lipid X. UDP-2,3-bis(3-hydroxytetradecanoyl)glucosamine + H2O <=> UMP + Lipid X (R04549, EC 3.6.1.54). Catalysed by UDP-2,3-diacylglucosamine hydrolase: NTH_00228.
(5) UDP-2,3-bis(3-hydroxytetradecanoyl)glucosamine + Lipid X <=> Lipid A disaccharide. UDP-2,3-bis(3-hydroxytetradecanoyl)glucosamine + Lipid X <=> UDP + Lipid A disaccharide (R04606, EC 2.4.1.182). Catalysed by lipid-A-disaccharide synthase: lpxB (NTH_00227).
(6) Lipid A disaccharide <=> 2,3,2'3'-Tetrakis(3-hydroxytetradecanoyl)-D-glucosaminyl-1,6-beta-D-glucosamine 1,4'-bisphosphate. ATP + Lipid A disaccharide <=> ADP + 2,3,2'3'-Tetrakis(3-hydroxytetradecanoyl)-D-glucosaminyl-1,6-beta-D-glucosamine 1,4'-bisphosphate (R04657, EC 2.7.1.130). Catalysed by tetraacyldisaccharide 4'-kinase: lpxK (NTH_03013).
(7) 2,3,2'3'-Tetrakis(3-hydroxytetradecanoyl)-D-glucosaminyl-1,6-beta-D-glucosamine 1,4'-bisphosphate <=> 3-Deoxy-D-manno-octulosonyl-lipid IV(A). 2,3,2'3'-Tetrakis(3-hydroxytetradecanoyl)-D-glucosaminyl-1,6-beta-D-glucosamine 1,4'-bisphosphate + CMP-3-deoxy-D-manno-octulosonate <=> 3-Deoxy-D-manno-octulosonyl-lipid IV(A) + CMP (R04658, EC 2.4.99.12). Catalysed by 3-deoxy-D-manno-octulosonic-acid transferase: waaA (NTH_03012).
(8) 3-Deoxy-D-manno-octulosonyl-lipid IV(A) <=> KDO2-lipid IVA. 3-Deoxy-D-manno-octulosonyl-lipid IV(A) + CMP-3-deoxy-D-manno-octulosonate <=> KDO2-lipid IVA + CMP (R05074, EC 2.4.99.13). Catalysed by 3-deoxy-D-manno-octulosonic-acid transferase: waaA.
(9) KDO2-lipid IVA <=> Lauroyl-KDO2-lipid IV(A). Dodecanoyl-[acyl-carrier protein] + KDO2-lipid IVA <=> Lauroyl-KDO2-lipid IV(A) + Acyl-carrier protein (R05146, EC 2.3.1.241). Catalysed by Kdo2-lipid IVA lauroyltransferase/acyltransferase: lpxM (NTH_00432).
(10) Lauroyl-KDO2-lipid IV(A) <=> KDO2-lipid A. Reaction R05075. No gene is listed for this step.

[Methionine biosynthesis, aspartate => homoserine => methionine (module M00017, partly present)]
(1) L-Aspartate <=> 4-Phospho-L-aspartate. Reaction R00480 (NTH_01565, ask), as in step 1 of module M00016.
(2) 4-Phospho-L-aspartate <=> L-Aspartate 4-semialdehyde. Reaction R02291 (asd2), as in step 2 of module M00016.
(3) L-Aspartate 4-semialdehyde <=> L-Homoserine. Reaction R01773 (hom_1, hom_2), as in step 3 of module M00018. Alternatively: Reaction R01775 (hom_1, hom_2), as in step 3 of module M00018.
(4) L-Homoserine <=> O-Succinyl-L-homoserine. Succinyl-CoA + L-Homoserine <=> CoA + O-Succinyl-L-homoserine (R01777, EC 2.3.1.46). Catalysed by homoserine O-acetyltransferase/O-succinyltransferase: metX (NTH_01641).
(5) O-Succinyl-L-homoserine <=> L-Cystathionine. Reaction R03260. No gene is listed for this step.
(6) From the product of step 3: L-Homoserine <=> O-Phospho-L-homoserine. Reaction R01771 (thrB), as in step 4 of module M00018.
(7) O-Phospho-L-homoserine <=> L-Cystathionine. Reaction R13363. No gene is listed for this step.
(8) L-Cystathionine <=> L-Homocysteine. L-Cystathionine + H2O <=> L-Homocysteine + Ammonia + Pyruvate (R01286, EC 4.4.1.13). Catalysed by cysteine-S-conjugate beta-lyase: metC (NTH_03592).
(9) L-Homocysteine <=> L-Methionine. 5-Methyltetrahydrofolate + L-Homocysteine <=> Tetrahydrofolate + L-Methionine (R00946, EC 2.1.1.13). Catalysed by 5-methyltetrahydrofolate--homocysteine methyltransferase: metH_1 (NTH_00455), acsE (NTH_00469). Alternatively: 5-Methyltetrahydropteroyltri-L-glutamate + L-Homocysteine <=> Tetrahydropteroyltri-L-glutamate + L-Methionine (R04405, EC 2.1.1.14). Catalysed by 5-methyltetrahydropteroyltriglutamate--homocysteine methyltransferase: xecA1 (NTH_00066).

[Heme biosynthesis, plants and bacteria, glutamate => heme (module M00121, partly present)]
(1) L-Glutamate <=> L-Glutamyl-tRNA(Glu). tRNA(Glu) + L-Glutamate + ATP <=> L-Glutamyl-tRNA(Glu) + Diphosphate + AMP (R05578, EC 6.1.1.17). Catalysed by glutamyl-tRNA synthetase: gltX1_1 (NTH_00015), gltX_2 (NTH_03925), gltX1_2 (NTH_04132).
(2) L-Glutamyl-tRNA(Glu) <=> (S)-4-Amino-5-oxopentanoate. Reaction R04109. No gene is listed for this step.
(3) (S)-4-Amino-5-oxopentanoate <=> 5-Aminolevulinate. 5-Aminolevulinate <=> (S)-4-Amino-5-oxopentanoate (R02272, EC 5.4.3.8). Catalysed by glutamate-1-semialdehyde 2,1-aminomutase: hemL2 (NTH_01473).
(4) 5-Aminolevulinate <=> Porphobilinogen. 2 5-Aminolevulinate <=> Porphobilinogen + 2 H2O (R00036, EC 4.2.1.24). Catalysed by porphobilinogen synthase: hemB (NTH_03613).
(5) Porphobilinogen <=> Hydroxymethylbilane. 4 Porphobilinogen + H2O <=> Hydroxymethylbilane + 4 Ammonia (R00084, EC 2.5.1.61). Catalysed by hydroxymethylbilane synthase: hemC (NTH_01753).
(6) Hydroxymethylbilane <=> Uroporphyrinogen III. Hydroxymethylbilane <=> Uroporphyrinogen III + H2O (R03165, EC 4.2.1.75). Catalysed by uroporphyrinogen-III synthase: NTH_01752.
(7) Uroporphyrinogen III <=> Coproporphyrinogen III. Uroporphyrinogen III <=> Coproporphyrinogen III + 4 CO2 (R03197, EC 4.1.1.37). Catalysed by uroporphyrinogen decarboxylase: hemE (NTH_02047).
(8) Coproporphyrinogen III <=> Protoporphyrinogen IX. Coproporphyrinogen III + Oxygen <=> Protoporphyrinogen IX + 2 CO2 + 2 H2O (R03220, EC 1.3.3.3). Catalysed by coproporphyrinogen III oxidase: hemF (NTH_00810).
(9) Protoporphyrinogen IX <=> Protoporphyrin. Protoporphyrinogen IX + 3 Acceptor <=> Protoporphyrin + 3 Reduced acceptor (R12605, EC 1.3.99.-). Catalysed by protoporphyrinogen IX oxidase: NTH_02046.
(10) Protoporphyrin <=> Heme. Protoporphyrin + Fe2+ <=> Heme + 2 H+ (R00310, EC 4.98.1.1). Catalysed by protoporphyrin/coproporphyrin ferrochelatase: hemH (NTH_01318).

[Cobalamin biosynthesis, cobyrinate a,c-diamide => cobalamin (module M00122, partly present)]
(1) Cob(II)yrinate a,c diamide <=> Adenosyl cobyrinate a,c diamide. 2 ATP + 2 Cob(II)yrinate a,c diamide + [Reduced NADPH---hemoprotein reductase] <=> 2 Triphosphate + 2 Adenosyl cobyrinate a,c diamide + [Oxidized NADPH---hemoprotein reductase] (R12184, EC 2.5.1.17). Catalysed by cob(I)alamin adenosyltransferase: NTH_01596; cob(I)alamin adenosyltransferase: cobO (NTH_04234).
(2) Adenosyl cobyrinate a,c diamide <=> Adenosyl cobyrinate hexaamide. Adenosyl cobyrinate a,c diamide + 4 L-Glutamine + 4 ATP + 4 H2O <=> Adenosyl cobyrinate hexaamide + 4 L-Glutamate + 4 Orthophosphate + 4 ADP (R05225, EC 6.3.5.10). Catalysed by adenosylcobyric acid synthase: cobQ (NTH_00444).
(3) Adenosyl cobyrinate hexaamide <=> Adenosyl cobinamide. ATP + Adenosyl cobyrinate hexaamide + (R)-1-Aminopropan-2-ol <=> ADP + Orthophosphate + Adenosyl cobinamide (R07302, EC 6.3.1.10). Catalysed by cobalamin biosynthesis protein CobC: cobD_1 (NTH_04232); adenosylcobinamide-phosphate synthase: cobD_2 (NTH_04233).
(4) Adenosyl cobinamide <=> Adenosyl cobinamide phosphate. Adenosyl cobinamide + ATP <=> Adenosyl cobinamide phosphate + ADP (R05221, EC 2.7.1.156). Catalysed by adenosylcobinamide kinase / adenosylcobinamide-phosphate guanylyltransferase: cobP (NTH_04235). Alternatively: Adenosyl cobinamide + GTP <=> Adenosyl cobinamide phosphate + GDP (R06558, EC 2.7.1.156). Catalysed by adenosylcobinamide kinase / adenosylcobinamide-phosphate guanylyltransferase: cobP.
- Alternative to steps 3-4: Adenosyl cobyrinate hexaamide <=> Adenosyl cobinamide phosphate. Adenosyl cobyrinate hexaamide + D-1-Aminopropan-2-ol O-phosphate + ATP <=> Adenosyl cobinamide phosphate + ADP + Orthophosphate (R06529, EC 6.3.1.10). Catalysed by cobalamin biosynthesis protein CobC: cobD_1; adenosylcobinamide-phosphate synthase: cobD_2.
(5) Adenosyl cobinamide phosphate <=> Adenosine-GDP-cobinamide. Adenosyl cobinamide phosphate + GTP <=> Adenosine-GDP-cobinamide + Diphosphate (R05222, EC 2.7.7.62). Catalysed by adenosylcobinamide kinase / adenosylcobinamide-phosphate guanylyltransferase: cobP.
(6) New starting compound: Dimethylbenzimidazole <=> N1-(5-Phospho-alpha-D-ribosyl)-5,6-dimethylbenzimidazole. Nicotinate D-ribonucleotide + Dimethylbenzimidazole <=> Nicotinate + N1-(5-Phospho-alpha-D-ribosyl)-5,6-dimethylbenzimidazole + H+ (R04148, EC 2.4.2.21). Catalysed by nicotinate-nucleotide--dimethylbenzimidazole phosphoribosyltransferase: cobU_1 (NTH_00049), cobU_2 (NTH_04254).
(7) N1-(5-Phospho-alpha-D-ribosyl)-5,6-dimethylbenzimidazole <=> alpha-Ribazole. Reaction R04594. No gene is listed for this step.
(8) Adenosine-GDP-cobinamide + alpha-Ribazole <=> Cobamide coenzyme. Cobamide coenzyme + GMP <=> Adenosine-GDP-cobinamide + alpha-Ribazole (R05223, EC 2.7.8.26). Catalysed by adenosylcobinamide-GDP ribazoletransferase: cobV (NTH_04253).

[Deoxyribonucleotide biosynthesis, ADP/GDP/CDP/UDP => dATP/dGTP/dCTP/dUTP (module M00053, partly present)]
(1) ADP <=> dADP. dADP + Thioredoxin disulfide + H2O <=> Thioredoxin + ADP (R02017, EC 1.17.4.1). Catalysed by ribonucleoside-diphosphate reductase alpha chain: nrdJ (NTH_03764).
(2) dADP <=> dATP. ATP + dADP <=> ADP + dATP (R01137, EC 2.7.4.6). Catalysed by nucleoside-diphosphate kinase: ndk.
(3) New starting compound: GDP <=> dGDP. dGDP + Thioredoxin disulfide + H2O <=> GDP + Thioredoxin (R02019, EC 1.17.4.1). Catalysed by ribonucleoside-diphosphate reductase alpha chain: nrdJ.
(4) dGDP <=> dGTP. ATP + dGDP <=> ADP + dGTP (R01857, EC 2.7.4.6). Catalysed by nucleoside-diphosphate kinase: ndk.
(5) New starting compound: CDP <=> dCDP. dCDP + Thioredoxin disulfide + H2O <=> Thioredoxin + CDP (R02024, EC 1.17.4.1). Catalysed by ribonucleoside-diphosphate reductase alpha chain: nrdJ.
(6) dCDP <=> dCTP. ATP + dCDP <=> ADP + dCTP (R02326, EC 2.7.4.6). Catalysed by nucleoside-diphosphate kinase: ndk.
(7) New starting compound: UDP <=> dUDP. dUDP + Thioredoxin disulfide + H2O <=> Thioredoxin + UDP (R02018, EC 1.17.4.1). Catalysed by ribonucleoside-diphosphate reductase alpha chain: nrdJ.
(8) dUDP <=> dUTP. ATP + dUDP <=> ADP + dUTP (R02331, EC 2.7.4.6). Catalysed by nucleoside-diphosphate kinase: ndk.

[C5 isoprenoid biosynthesis, non-mevalonate pathway (module M00096, partly present)]
(1) D-Glyceraldehyde 3-phosphate + Pyruvate <=> 1-Deoxy-D-xylulose 5-phosphate. Pyruvate + D-Glyceraldehyde 3-phosphate <=> 1-Deoxy-D-xylulose 5-phosphate + CO2 (R05636, EC 2.2.1.7). Catalysed by 1-deoxy-D-xylulose-5-phosphate synthase: dxs (NTH_03261).
(2) 1-Deoxy-D-xylulose 5-phosphate <=> 2-C-Methyl-D-erythritol 4-phosphate. Reaction R05688. No gene is listed for this step.
(3) 2-C-Methyl-D-erythritol 4-phosphate <=> 4-(Cytidine 5'-diphospho)-2-C-methyl-D-erythritol. 2-C-Methyl-D-erythritol 4-phosphate + CTP <=> 4-(Cytidine 5'-diphospho)-2-C-methyl-D-erythritol + Diphosphate (R05633, EC 2.7.7.60). Catalysed by 2-C-methyl-D-erythritol 4-phosphate cytidylyltransferase / 2-C-methyl-D-erythritol 2,4-cyclodiphosphate synthase: ispF (NTH_03952).
(4) 4-(Cytidine 5'-diphospho)-2-C-methyl-D-erythritol <=> 2-Phospho-4-(cytidine 5'-diphospho)-2-C-methyl-D-erythritol. 4-(Cytidine 5'-diphospho)-2-C-methyl-D-erythritol + ATP <=> 2-Phospho-4-(cytidine 5'-diphospho)-2-C-methyl-D-erythritol + ADP (R05634, EC 2.7.1.148). Catalysed by 4-diphosphocytidyl-2-C-methyl-D-erythritol kinase: ispE (NTH_03217).
(5) 2-Phospho-4-(cytidine 5'-diphospho)-2-C-methyl-D-erythritol <=> 2-C-Methyl-D-erythritol 2,4-cyclodiphosphate. 2-Phospho-4-(cytidine 5'-diphospho)-2-C-methyl-D-erythritol <=> 2-C-Methyl-D-erythritol 2,4-cyclodiphosphate + CMP (R05637, EC 4.6.1.12). Catalysed by 2-C-methyl-D-erythritol 4-phosphate cytidylyltransferase / 2-C-methyl-D-erythritol 2,4-cyclodiphosphate synthase: ispF.
(6) 2-C-Methyl-D-erythritol 2,4-cyclodiphosphate <=> 1-Hydroxy-2-methyl-2-butenyl 4-diphosphate. 2-C-Methyl-D-erythritol 2,4-cyclodiphosphate + 2 Reduced ferredoxin <=> 1-Hydroxy-2-methyl-2-butenyl 4-diphosphate + H2O + 2 Oxidized ferredoxin (R08689, EC 1.17.7.1). Catalysed by (E)-4-hydroxy-3-methylbut-2-enyl-diphosphate synthase: ispG (NTH_01799). Alternatively: 1-Hydroxy-2-methyl-2-butenyl 4-diphosphate + H2O + Oxidized flavodoxin <=> 2-C-Methyl-D-erythritol 2,4-cyclodiphosphate + Reduced flavodoxin (R10859, EC 1.17.7.3). Catalysed by (E)-4-hydroxy-3-methylbut-2-enyl-diphosphate synthase: ispG.
(7) 1-Hydroxy-2-methyl-2-butenyl 4-diphosphate <=> Isopentenyl diphosphate. 1-Hydroxy-2-methyl-2-butenyl 4-diphosphate + 2 Reduced ferredoxin + 2 H+ <=> Isopentenyl diphosphate + 2 Oxidized ferredoxin + H2O (R05884, EC 1.17.7.4). Catalysed by 4-hydroxy-3-methylbut-2-en-1-yl diphosphate reductase: ispH (NTH_03277).
(8) Isopentenyl diphosphate <=> Dimethylallyl diphosphate (R01123, EC 5.3.3.2). Catalysed by isopentenyl-diphosphate Delta-isomerase: idi (NTH_01016).

[Pimeloyl-ACP biosynthesis, BioC-BioH pathway, malonyl-ACP => pimeloyl-ACP (module M00572, partly present)]
(1) Malonyl-[acyl-carrier protein] <=> Malonyl-[acp] methyl ester. Reaction R09543. No gene is listed for this step.
(2) Malonyl-[acp] methyl ester <=> 3-Ketoglutaryl-[acp] methyl ester. Malonyl-[acp] methyl ester + Malonyl-[acyl-carrier protein] <=> 3-Ketoglutaryl-[acp] methyl ester + CO2 + Acyl-carrier protein (R10115, EC 2.3.1.179, 2.3.1.41). Catalysed by 3-oxoacyl-[acyl-carrier-protein] synthase I: fabB; 3-oxoacyl-[acyl-carrier-protein] synthase II: fabF_1, fabF_2, fabF_4.
(3) 3-Ketoglutaryl-[acp] methyl ester <=> 3-Hydroxyglutaryl-[acp] methyl ester. 3-Ketoglutaryl-[acp] methyl ester + NADPH + H+ <=> 3-Hydroxyglutaryl-[acp] methyl ester + NADP+ (R10116, EC 1.1.1.100). Catalysed by 3-oxoacyl-[acyl-carrier protein] reductase: fabG_1, fabG_3, tsaC1_3, fabG_7, bdcA, fabG_8.
(4) 3-Hydroxyglutaryl-[acp] methyl ester <=> Enoylglutaryl-[acp] methyl ester. 3-Hydroxyglutaryl-[acp] methyl ester <=> Enoylglutaryl-[acp] methyl ester + H2O (R10117, EC 4.2.1.59). Catalysed by 3-hydroxyacyl-[acyl-carrier-protein] dehydratase: fabZ.
(5) Enoylglutaryl-[acp] methyl ester <=> Glutaryl-[acp] methyl ester. Enoylglutaryl-[acp] methyl ester + NADPH + H+ <=> Glutaryl-[acp] methyl ester + NADP+ (R10118, EC 1.3.1.10). Catalysed by enoyl-[acyl-carrier protein] reductase I: fabI_1, fabI_2.
